filtered-Reactions.tbl (DriesClose/Validation-PaRMMoSaHN): 10-trans-heptadecenoyl-CoA degradation (reductase-dependent, yeast)
Organism: an organism or community that the file does not name
19 reactions and 1 gene.

1. Succinyl-CoA:acetyl-CoA C-acyltransferase, EC 2.3.1.9, 2.3.1.16
   CoA + 3-Oxoadipyl-CoA => Acetyl-CoA + Succinyl-CoA  (cytosol)
   Genes: KDHFCO_04870

2. acetyl-CoA:propanoyl-CoA 2-C-acetyltransferase, EC 2.3.1.9, 2.3.1.16
   Acetyl-CoA + Propionyl-CoA <=> CoA + 2-Methylacetoacetyl-CoA  (cytosol)
   Genes: KDHFCO_04870

3. butanoyl-CoA:acetyl-CoA C-butanoyltransferase, EC 2.3.1.9, 2.3.1.16
   Acetyl-CoA + Butyryl-CoA <=> CoA + 3-Oxohexanoyl-CoA  (cytosol)
   Genes: KDHFCO_04870

4. Octanoyl-CoA:acetyl-CoA C-acyltransferase, EC 2.3.1.9, 2.3.1.16
   Acetyl-CoA + Octanoyl-CoA <=> CoA + 3-Oxodecanoyl-CoA  (cytosol)
   Genes: KDHFCO_04870

5. myristoyl-CoA:acetylCoA C-myristoyltransferase, EC 2.3.1.9, 2.3.1.16
   Acetyl-CoA + Myristoyl-CoA <=> CoA + 3-Oxopalmitoyl-CoA  (cytosol)
   Genes: KDHFCO_04870

6. Decanoyl-CoA:acetyl-CoA C-acyltransferase, EC 2.3.1.9, 2.3.1.16
   Acetyl-CoA + Decanoyl-CoA <=> CoA + 3-Oxododecanoyl-CoA  (cytosol)
   Genes: KDHFCO_04870

7. Hexanoyl-CoA:acetyl-CoA C-acyltransferase, EC 2.3.1.9, 2.3.1.16
   Acetyl-CoA + Hexanoyl-CoA <=> CoA + 3-Oxooctanoyl-CoA  (cytosol)
   Genes: KDHFCO_04870

8. rxn03796, EC 2.3.1.9, 2.3.1.16
   CoA + Benzoyl acetyl-CoA <=> H+ + Acetyl-CoA + Benzoyl-CoA  (cytosol)
   Genes: KDHFCO_04870

9. Acyl-CoA:acetyl-CoA C-acyltransferase, EC 2.3.1.9, 2.3.1.16
   Acetyl-CoA + Acyl-CoA <=> CoA + 3-Oxoacyl-CoA  (cytosol)
   Genes: KDHFCO_04870

10. Lauroyl-CoA:acetyl-CoA C-acyltransferase, EC 2.3.1.9, 2.3.1.16
   Acetyl-CoA + Lauroyl-CoA <=> CoA + 3-Oxotetradecanoyl-CoA  (cytosol)
   Genes: KDHFCO_04870

11. rxn07681, EC 2.3.1.9, 2.3.1.16
   Acetyl-CoA + OPC6-CoA <=> CoA + 3-Oxo-OPC8-CoA  (cytosol)
   Genes: KDHFCO_04870

12. rxn07685, EC 2.3.1.9, 2.3.1.16
   Acetyl-CoA + OPC4-CoA <=> CoA + 3-Oxo-OPC6-CoA  (cytosol)
   Genes: KDHFCO_04870

13. rxn07689, EC 2.3.1.9, 2.3.1.16
   Acetyl-CoA + (+)-7-Isojasmonic acid CoA <=> CoA + 3-Oxo-OPC4-CoA  (cytosol)
   Genes: KDHFCO_04870

14. rxn07727, EC 2.3.1.9, 2.3.1.16
   Acetyl-CoA + (4Z,7Z,10Z,13Z,16Z,19Z)-Docosahexaenoyl-CoA <=> CoA + (6Z,9Z,12Z,15Z,18Z,21Z)-3-Oxotetracosahexa-6,9,12,15,18,21-enoyl-CoA  (cytosol)
   Genes: KDHFCO_04870

15. rxn07743, EC 2.3.1.9, 2.3.1.16
   Acetyl-CoA + (4Z,7Z,10Z,13Z,16Z)-Docosapentaenoyl-CoA <=> CoA + (6Z,9Z,12Z,15Z,18Z)-3-Oxotetracosapenta-6,9,12,15,18-enoyl-CoA  (cytosol)
   Genes: KDHFCO_04870

16. 7-methyl-3-oxo-6-octenoyl-CoA:acetyl-CoA C-acyltransferase, EC 2.3.1.9, 2.3.1.16
   CoA + 7-Methyl-3-oxo-6-octenoyl-CoA <=> Acetyl-CoA + 5-Methylhex-4-enoyl-CoA  (cytosol)
   Genes: KDHFCO_04870

17. 3-methylcrotonyl-CoA:acetyl-CoA C-acyltransferase, EC 2.3.1.9, 2.3.1.16
   CoA + 5-Methyl-3-oxo-4-hexenoyl-CoA <=> H+ + Acetyl-CoA + Dimethylacryloyl-CoA  (cytosol)
   Genes: KDHFCO_04870

18. acetyl-CoA C-acyltransferase, putative / 3-ketoacyl-CoA thiolase, putative, EC 2.3.1.9, 2.3.1.16
   CoA + 3alpha,7alpha-Dihydroxy-5beta-24-oxocholestanoyl-CoA => Propionyl-CoA + Chenodeoxyglycocholoyl-CoA  (cytosol)
   Genes: KDHFCO_04870

19. 3-ketoacyl-CoA thiolase, EC 2.3.1.9, 2.3.1.16
   CoA + 3-Oxostearoyl-CoA => H+ + Acetyl-CoA + Palmitoyl-CoA  (cytosol)
   Genes: KDHFCO_04870